Peptostreptococcus_stomatis_DSM_17678 (TobyL98/RP2_gutFBA): Glycerophospholipid metabolism (part 1 of 2)
Organism: Peptostreptococcus stomatis DSM 17678
176 reactions and 20 genes.

- CoA + 14-methyl-hexa-decanoyl-ACP <=> acyl carrier protein + fa12coa,Anteiso-C17:0 CoA Anteisoheptadecanoyl-CoA in the cytosol. 14-methyl-hexa-decanoyl-ACP[acyl-carrier-protein] transferase, encoded by g.2602.peg.1814.
- 2-methylbutanoyl-CoA(4-) + acyl carrier protein <=> CoA + 2-methylbutanoyl-ACP,2-methylbutyryl-ACP in the cytosol. 2-methylbutanoyl-CoA[acyl-carrier-protein] transferase, encoded by g.2602.peg.1814.
- CoA + 12-methyl-tetra-decanoyl-ACP <=> acyl carrier protein + fa4coa,Anteiso-C15:0 CoA Anteisopentadecanoyl-CoA in the cytosol. 12-methyl-tetra-decanoyl-ACP[acyl-carrier-protein] transferase, encoded by g.2602.peg.1814.
- acyl carrier protein + isobutyryl-CoA(4-) <=> CoA + 2-methylpropionyl-ACP,isobutyryl-ACP in the cytosol. 2-methylpropionyl-CoA[acyl-carrier-protein] transferase, encoded by g.2602.peg.1814.
- CoA + 14-methyl-pentadecanoyl-ACP <=> acyl carrier protein + fa6coa,Iso-C16:0 CoA Isohexadecanoyl-CoA in the cytosol. 14-methyl-pentadecanoyl-ACP[acyl-carrier-protein] transferase, encoded by g.2602.peg.1814.
- CoA + 15-methyl-hexa-decanoyl-ACP <=> acyl carrier protein + fa11coa, Iso-C17:0 CoA Isoheptadecanoyl-CoA in the cytosol. 15-methyl-hexa-decanoyl-ACP[acyl-carrier-protein] transferase, encoded by g.2602.peg.1814.
- CoA + 13-methyl-tetra-decanoyl-ACP <=> acyl carrier protein + fa3coa,Iso-C15:0 CoA Isopentadecanoyl-CoA in the cytosol. 13-methyl-tetra-decanoyl-ACP[acyl-carrier-protein] transferase, encoded by g.2602.peg.1814.
- CoA + 12-methyl-tridecanoyl-ACP <=> acyl carrier protein + fa1coa,Iso-C14:0 CoA Isotetradecanoyl-CoA in the cytosol. 12-methyl-tridecanoyl-ACP[acyl-carrier-protein] transferase, encoded by g.2602.peg.1814.
- acyl carrier protein + Isovaleryl-CoA <=> CoA + 3-methylbutanoyl-ACP,isovaleryl-ACP in the cytosol. 3-methylbutanoyl-CoA[acyl-carrier-protein] transferase, encoded by g.2602.peg.1814.
- CoA + Palmitoyl-ACP (n-C16:0ACP) <=> acyl carrier protein + Palmitoyl-CoA (n-C16:0CoA) in the cytosol. hexadecanoyl-ACP[acyl-carrier-protein] transferase, encoded by g.2602.peg.1814.
- CoA + Octadecanoyl-ACP (n-C18:0ACP) <=> acyl carrier protein + Stearoyl-CoA (n-C18:0CoA) in the cytosol. stearyl-ACP[acyl-carrier-protein] transferase, encoded by g.2602.peg.1814.
- CoA + Myristoyl-ACP (n-C14:0ACP) <=> acyl carrier protein + Tetradecanoyl-CoA (n-C14:0CoA) in the cytosol. tetradecanoyl-ACP[acyl-carrier-protein] transferase, encoded by g.2602.peg.1814.
- 1-tetradecanoyl-sn-glycerol 3-phosphate + Tetradecanoyl-CoA (n-C14:0CoA) => CoA + 1,2-ditetradecanoyl-sn-glycerol 3-phosphate in the cytosol. myristoyl-1-acylglycerol-3-phosphate O-acyltransferase, encoded by g.2602.peg.1312.
- H+ + 1,2-ditetradecanoyl-sn-glycerol 3-phosphate + CTP => Diphosphate + CDP-1,2-ditetradecanoylglycerol in the cytosol. CDP-diacylglycerol synthetase (n-C14:0) (EC 2.7.7.41), encoded by g.2602.peg.997.
- CDP-1,2-ditetradecanoylglycerol + Glycerol 3-phosphate => H+ + CMP + Phosphatidylglycerophosphate (ditetradecanoyl, n-C14:0) in the cytosol. Phosphatidylglycerol synthase (n-C14:0), encoded by g.2602.peg.765.
- H2O + Phosphatidylglycerophosphate (ditetradecanoyl, n-C14:0) => phosphate + Phosphatidylglycerol (ditetradecanoyl, n-C14:0) in the cytosol. phosphatidylglycerol phosphate phosphatase (n-C14:0), encoded by g.2602.peg.1734.
- 2 Phosphatidylglycerol (ditetradecanoyl, n-C14:0) <=> Glycerol + cardiolipin (tetratetradecanoyl, n-C14:0) in the cytosol. myristoyl-cardiolipin synthase, encoded by g.2602.peg.1444 or g.2602.peg.1357.
- 2 Phosphatidylglycerol (dihexadecanoyl, n-C16:0) <=> Glycerol + cardiolipin (tetrahexadecanoyl, n-C16:0) in the cytosol. palmitoyl-cardiolipin synthase, encoded by g.2602.peg.1357 or g.2602.peg.1444.
- 2 Phosphatidylglycerol (dioctadecanoyl, n-C18:0) <=> Glycerol + cardiolipin (tetraoctadecanoyl, n-C18:0) in the cytosol. stearoyl-cardiolipin synthase, encoded by g.2602.peg.1357 or g.2602.peg.1444.
- 2 Phosphatidylglycerol (12-methyl-tetradecanoyl, anteiso-C15) <=> Glycerol + cardiolipin (12-methyl-tetradecanoyl, anteiso-C15) in the cytosol. anteisopentadecanoyl-cardiolipin synthase, encoded by g.2602.peg.1357 or g.2602.peg.1444.
- 2 Phosphatidylglycerol (14-methyl-hexadecanoyl, anteiso-C17) <=> Glycerol + cardiolipin (14-methyl-hexadecanoyl, anteiso-C17) in the cytosol. anteisoheptadecanoyl-cardiolipin synthase, encoded by g.2602.peg.1357 or g.2602.peg.1444.
- 2 Phosphatidylglycerol (12-methyltridecanoyl, iso-C14) <=> Glycerol + cardiolipin (12-methyl-tridecanoyl, iso-C14) in the cytosol. isotetradecanoyl-cardiolipin synthase, encoded by g.2602.peg.1444 or g.2602.peg.1357.
- 2 Phosphatidylglycerol (13-methyltetradecanoyl, iso-C15) <=> Glycerol + cardiolipin (13-methyl-tetradecanoyl, iso-C15) in the cytosol. isopentadecanoyl-cardiolipin synthase, encoded by g.2602.peg.1357 or g.2602.peg.1444.
- 2 Phosphatidylglycerol (14-methylpentadecanoyl, iso-C16) <=> Glycerol + cardiolipin (14-methyl-pentadecanoyl, iso-C16) in the cytosol. isohexadecanoyl-cardiolipin synthase, encoded by g.2602.peg.1357 or g.2602.peg.1444.
- 2 Phosphatidylglycerol (15-methyl-hexadecanoyl, iso-C17) <=> Glycerol + cardiolipin (15-methyl-hexadecanoyl, iso-C17) in the cytosol. isoheptadecanoyl-cardiolipin synthase, encoded by g.2602.peg.1444 or g.2602.peg.1357.
- NAD+ + Glycerol => H+ + NADH + glycerone in the cytosol. Glycerol dehydrogenase (EC 1.1.1.6), encoded by g.2602.peg.354 or g.2602.peg.354.
- ATP + glycerone => H+ + ADP + Dihydroxyacetone phosphate in the cytosol. dihydroxyacetone kinase (EC 2.7.1.29), encoded by g.2602.peg.663.
- NAD+ + Glycerol 3-phosphate <=> H+ + NADH + Dihydroxyacetone phosphate in the cytosol. glycerol-3-phosphate dehydrogenase (NAD) (EC 1.1.1.8, 1.1.1.94), encoded by g.2602.peg.67 or g.2602.peg.67.
- NADP+ + Glycerol 3-phosphate <=> H+ + NADPH + Dihydroxyacetone phosphate in the cytosol. glycerol-3-phosphate dehydrogenase (NADP) (EC 1.1.1.94), encoded by g.2602.peg.67 or g.2602.peg.67.
- ATP + Glycerol => H+ + ADP + Glycerol 3-phosphate in the cytosol. glycerol kinase (EC 2.7.1.30), encoded by g.2602.peg.708.
- Dodecanoyl-ACP (n-C12:0ACP) + Glycerol 3-phosphate => acyl carrier protein + 1-acyl-sn-glycerol 3-phosphate(2-) in the cytosol. glycerol-3-phosphate acyltransferase (C12:0) (EC 2.3.1.15), encoded by g.2602.peg.736 and g.2602.peg.345.
- Dodecanoyl-ACP (n-C12:0ACP) + 1-acyl-sn-glycerol 3-phosphate(2-) => acyl carrier protein + 1,2-didodecanoyl-sn-glycerol 3-phosphate in the cytosol. 1-tetradecanoyl-sn-glycerol 3-phosphate O-acyltransferase (n-C12:0) (EC 2.3.1.51), encoded by g.2602.peg.1312.
- H+ + CTP + 1,2-didodecanoyl-sn-glycerol 3-phosphate => Diphosphate + CDP-1,2-didodecanoylglycerol in the cytosol. CDP-diacylglycerol synthetase (n-C12:0) (EC 2.7.7.41), encoded by g.2602.peg.997.
- CDP-1,2-didodecanoylglycerol + Glycerol 3-phosphate => H+ + CMP + Phosphatidylglycerophosphate (didodecanoyl, n-C12:0) in the cytosol. Phosphatidylglycerol synthase (n-C12:0) (EC 2.7.8.5), encoded by g.2602.peg.765.
- H2O + Phosphatidylglycerophosphate (didodecanoyl, n-C12:0) => phosphate + Phosphatidylglycerol (didodecanoyl, n-C12:0) in the cytosol. phosphatidylglycerol phosphate phosphatase (n-C14:0) (EC 3.1.3.27), encoded by g.2602.peg.1734.
- L-serine + CDP-1,2-didodecanoylglycerol => H+ + CMP + phosphatidylserine (didodecanoyl, n-C12:0) in the cytosol. Phosphatidylserine syntase (n-C12:0) (EC 2.7.8.8), no gene assigned.
- H+ + phosphatidylserine (didodecanoyl, n-C12:0) => CO2 + phosphatidylethanolamine (didodecanoyl, n-C12:0) in the cytosol. Phosphatidylserine decarboxylase (n-C12:0) (EC 4.1.1.65), no gene assigned.
- H2O + 1-acyl-sn-glycerol 3-phosphate(2-) => H+ + laurate + Glycerol 3-phosphate in the cytosol. Lysophospholipase L1 (2-acylglycerophosphotidate, n-C12:0), encoded by g.2602.peg.1261.
- Myristoyl-ACP (n-C14:0ACP) + Glycerol 3-phosphate => acyl carrier protein + 1-tetradecanoyl-sn-glycerol 3-phosphate in the cytosol. glycerol-3-phosphate acyltransferase (C14:0) (EC 2.3.1.15), encoded by g.2602.peg.736 and g.2602.peg.345.
- Myristoyl-ACP (n-C14:0ACP) + 1-tetradecanoyl-sn-glycerol 3-phosphate => acyl carrier protein + 1,2-ditetradecanoyl-sn-glycerol 3-phosphate in the cytosol. 1-tetradecanoyl-sn-glycerol 3-phosphate O-acyltransferase (n-C14:0) (EC 2.3.1.51), encoded by g.2602.peg.1312.
- H2O + 1-tetradecanoyl-sn-glycerol 3-phosphate => H+ + Glycerol 3-phosphate + tetradecanoate (n-C14:0) in the cytosol. Lysophospholipase L1 (2-acylglycerophosphotidate, n-C14:0), encoded by g.2602.peg.1261.
- cis-tetradec-7-enoyl-[acyl-carrier protein] (n-C14:1) + Glycerol 3-phosphate => acyl carrier protein + 1-tetradec-7-enoyl-sn-glycerol 3-phosphate in the cytosol. glycerol-3-phosphate acyltransferase (C14:1) (EC 2.3.1.15), encoded by g.2602.peg.345 and g.2602.peg.736.
- cis-tetradec-7-enoyl-[acyl-carrier protein] (n-C14:1) + 1-tetradec-7-enoyl-sn-glycerol 3-phosphate => acyl carrier protein + 1,2-ditetradec-7-enoyl-sn-glycerol 3-phosphate in the cytosol. 1-tetradec-7-enoyl-sn-glycerol 3-phosphate O-acyltransferase (n-C14:1) (EC 2.3.1.51), encoded by g.2602.peg.1312.
- H+ + CTP + 1,2-ditetradec-7-enoyl-sn-glycerol 3-phosphate => Diphosphate + CDP-1,2-ditetradec-7-enoylglycerol in the cytosol. CDP-diacylglycerol synthetase (n-C14:1) (EC 2.7.7.41), encoded by g.2602.peg.997.
- CDP-1,2-ditetradec-7-enoylglycerol + Glycerol 3-phosphate => H+ + CMP + Phosphatidylglycerophosphate (ditetradec-7-enoyl, n-C14:1) in the cytosol. Phosphatidylglycerol synthase (n-C14:1), encoded by g.2602.peg.765.
- H2O + Phosphatidylglycerophosphate (ditetradec-7-enoyl, n-C14:1) => phosphate + Phosphatidylglycerol (ditetradec-7-enoyl, n-C14:1) in the cytosol. phosphatidylglycerol phosphate phosphatase (n-C14:1), encoded by g.2602.peg.1734.
- H2O + 1-tetradec-7-enoyl-sn-glycerol 3-phosphate => H+ + Glycerol 3-phosphate + tetradecenoate (n-C14:1) in the cytosol. Lysophospholipase L1 (2-acylglycerophosphotidate, n-C14:1), encoded by g.2602.peg.1261.
- Palmitoyl-ACP (n-C16:0ACP) + Glycerol 3-phosphate => acyl carrier protein + 1-hexadecanoyl-sn-glycerol 3-phosphate in the cytosol. glycerol-3-phosphate acyltransferase (C16:0) (EC 2.3.1.15), encoded by g.2602.peg.345 and g.2602.peg.736.
- Palmitoyl-CoA (n-C16:0CoA) + 1-hexadecanoyl-sn-glycerol 3-phosphate => CoA + 1,2-dihexadecanoyl-sn-glycerol 3-phosphate in the cytosol. palmitoyl-1-acylglycerol-3-phosphate O-acyltransferase, encoded by g.2602.peg.1312.
- H+ + 1,2-dihexadecanoyl-sn-glycerol 3-phosphate + CTP => Diphosphate + CDP-1,2-dihexadecanoylglycerol in the cytosol. CDP-diacylglycerol synthetase (n-C16:0) (EC 2.7.7.41), encoded by g.2602.peg.997.
- CDP-1,2-dihexadecanoylglycerol + Glycerol 3-phosphate => H+ + CMP + Phosphatidylglycerophosphate (dihexadecanoyl, n-C16:0) in the cytosol. Phosphatidylglycerol synthase (n-C16:0) (EC 2.7.8.5), encoded by g.2602.peg.765.
- H2O + Phosphatidylglycerophosphate (dihexadecanoyl, n-C16:0) => phosphate + Phosphatidylglycerol (dihexadecanoyl, n-C16:0) in the cytosol. phosphatidylglycerol phosphate phosphatase (n-C16:0) (EC 3.1.3.27), encoded by g.2602.peg.1734.
- L-serine + CDP-1,2-dihexadecanoylglycerol => H+ + CMP + phosphatidylserine (dihexadecanoyl, n-C16:0) in the cytosol. Phosphatidylserine syntase (n-C16:0) (EC 2.7.8.8), no gene assigned.
- H+ + phosphatidylserine (dihexadecanoyl, n-C16:0) => CO2 + phosphatidylethanolamine (dihexadecanoyl, n-C16:0) in the cytosol. Phosphatidylserine decarboxylase (n-C16:0) (EC 4.1.1.65), no gene assigned.
- Palmitoyl-ACP (n-C16:0ACP) + 1-hexadecanoyl-sn-glycerol 3-phosphate => acyl carrier protein + 1,2-dihexadecanoyl-sn-glycerol 3-phosphate in the cytosol. 1-hexadecanoyl-sn-glycerol 3-phosphate O-acyltransferase (n-C16:0) (EC 2.3.1.51), encoded by g.2602.peg.1312.
- H2O + 1-hexadecanoyl-sn-glycerol 3-phosphate => H+ + Glycerol 3-phosphate + Hexadecanoate (n-C16:0) in the cytosol. Lysophospholipase L1 (2-acylglycerophosphotidate, n-C16:0), encoded by g.2602.peg.1261.
- cis-hexadec-9-enoyl-[acyl-carrier protein] (n-C16:1) + Glycerol 3-phosphate => acyl carrier protein + 1-hexadec-9-enoyl-sn-glycerol 3-phosphate in the cytosol. glycerol-3-phosphate acyltransferase (C16:1) (EC 2.3.1.15), encoded by g.2602.peg.736 and g.2602.peg.345.
- cis-hexadec-9-enoyl-[acyl-carrier protein] (n-C16:1) + 1-hexadec-9-enoyl-sn-glycerol 3-phosphate => acyl carrier protein + 1,2-dihexadec-9-enoyl-sn-glycerol 3-phosphate in the cytosol. 1-hexadec-7-enoyl-sn-glycerol 3-phosphate O-acyltransferase (n-C16:1) (EC 2.3.1.51), encoded by g.2602.peg.1312.
- H+ + CTP + 1,2-dihexadec-9-enoyl-sn-glycerol 3-phosphate => Diphosphate + CDP-1,2-dihexadec-9-enoylglycerol in the cytosol. CDP-diacylglycerol synthetase (n-C16:1) (EC 2.7.7.41), encoded by g.2602.peg.997.
- CDP-1,2-dihexadec-9-enoylglycerol + Glycerol 3-phosphate => H+ + CMP + Phosphatidylglycerophosphate (dihexadec-9-enoyl, n-C16:1) in the cytosol. Phosphatidylglycerol synthase (n-C16:1) (EC 2.7.8.5), encoded by g.2602.peg.765.
- H2O + Phosphatidylglycerophosphate (dihexadec-9-enoyl, n-C16:1) => phosphate + Phosphatidylglycerol (dihexadec-9-enoyl, n-C16:1) in the cytosol. phosphatidylglycerol phosphate phosphatase (n-C16:1) (EC 3.1.3.27), encoded by g.2602.peg.1734.
- H2O + 1-hexadec-9-enoyl-sn-glycerol 3-phosphate => H+ + Glycerol 3-phosphate + Hexadecenoate (n-C16:1) in the cytosol. Lysophospholipase L1 (2-acylglycerophosphotidate, n-C16:1), encoded by g.2602.peg.1261.
- Octadecanoyl-ACP (n-C18:0ACP) + Glycerol 3-phosphate => acyl carrier protein + 1-octadecanoyl-sn-glycerol 3-phosphate in the cytosol. glycerol-3-phosphate acyltransferase (C18:0) (EC 2.3.1.15), encoded by g.2602.peg.345 and g.2602.peg.736.
- Stearoyl-CoA (n-C18:0CoA) + 1-octadecanoyl-sn-glycerol 3-phosphate => CoA + 1,2-dioctadecanoyl-sn-glycerol 3-phosphate in the cytosol. stearoyl-1-acylglycerol-3-phosphate O-acyltransferase, encoded by g.2602.peg.1312.
- H+ + 1,2-dioctadecanoyl-sn-glycerol 3-phosphate + CTP => Diphosphate + CDP-1,2-dioctadecanoylglycerol in the cytosol. CDP-diacylglycerol synthetase (n-C18:0) (EC 2.7.7.41), encoded by g.2602.peg.997.
- CDP-1,2-dioctadecanoylglycerol + Glycerol 3-phosphate => H+ + CMP + Phosphatidylglycerophosphate (dioctadecanoyl, n-C18:0) in the cytosol. Phosphatidylglycerol synthase (n-C18:0) (EC 2.7.8.5), encoded by g.2602.peg.765.
- H2O + Phosphatidylglycerophosphate (dioctadecanoyl, n-C18:0) => phosphate + Phosphatidylglycerol (dioctadecanoyl, n-C18:0) in the cytosol. phosphatidylglycerol phosphate phosphatase (n-C18:0) (EC 3.1.3.27), encoded by g.2602.peg.1734.
- L-serine + CDP-1,2-dioctadecanoylglycerol => H+ + CMP + phosphatidylserine (dioctadecanoyl, n-C18:0) in the cytosol. Phosphatidylserine syntase (n-C18:0) (EC 2.7.8.8), no gene assigned.
- H+ + phosphatidylserine (dioctadecanoyl, n-C18:0) => CO2 + phosphatidylethanolamine (dioctadecanoyl, n-C18:0) in the cytosol. Phosphatidylserine decarboxylase (n-C18:0) (EC 4.1.1.65), no gene assigned.
- H2O + 1,2-dioctadecanoyl-sn-glycerol 3-phosphate => 1,2-Diacyl-sn-glycerol (dioctadecanoyl, n-C18:0) + phosphate in the cytosol. Phosphatidate phosphatase (n-C18:0), no gene assigned.
- 1,2-Diacyl-sn-glycerol (dioctadecanoyl, n-C18:0) + ATP => H+ + ADP + 1,2-dioctadecanoyl-sn-glycerol 3-phosphate in the cytosol. diacylglycerol kinase (n-C18:0), encoded by g.2602.peg.1706.
- Octadecanoyl-ACP (n-C18:0ACP) + 1-octadecanoyl-sn-glycerol 3-phosphate => acyl carrier protein + 1,2-dioctadecanoyl-sn-glycerol 3-phosphate in the cytosol. 1-octadecanoyl-sn-glycerol 3-phosphate O-acyltransferase (n-C18:0) (EC 2.3.1.51), encoded by g.2602.peg.1312.
- H2O + 1-octadecanoyl-sn-glycerol 3-phosphate => H+ + octadecanoate (n-C18:0) + Glycerol 3-phosphate in the cytosol. Lysophospholipase L1 (2-acylglycerophosphotidate, n-C18:0), encoded by g.2602.peg.1261.
- cis-octadec-11-enoyl-[acyl-carrier protein] (n-C18:1) + Glycerol 3-phosphate => acyl carrier protein + 1-octadec-11-enoyl-sn-glycerol 3-phosphate in the cytosol. glycerol-3-phosphate acyltransferase (C18:1) (EC 2.3.1.15), encoded by g.2602.peg.345 and g.2602.peg.736.
- 1-octadec-11-enoyl-sn-glycerol 3-phosphate + cis-octadec-11-enoyl-[acyl-carrier protein] (n-C18:1) => acyl carrier protein + 1,2-dioctadec-11-enoyl-sn-glycerol 3-phosphate in the cytosol. 1-octadec-7-enoyl-sn-glycerol 3-phosphate O-acyltransferase (n-C18:1) (EC 2.3.1.51), encoded by g.2602.peg.1312.
- H+ + CTP + 1,2-dioctadec-11-enoyl-sn-glycerol 3-phosphate => Diphosphate + CDP-1,2-dioctadec-11-enoylglycerol in the cytosol. CDP-diacylglycerol synthetase (n-C18:1) (EC 2.7.7.41), encoded by g.2602.peg.997.
- CDP-1,2-dioctadec-11-enoylglycerol + Glycerol 3-phosphate => H+ + CMP + Phosphatidylglycerophosphate (dioctadec-11-enoyl, n-C18:1) in the cytosol. Phosphatidylglycerol synthase (n-C18:1) (EC 2.7.8.5), encoded by g.2602.peg.765.
- H2O + Phosphatidylglycerophosphate (dioctadec-11-enoyl, n-C18:1) => phosphate + Phosphatidylglycerol (dioctadec-11-enoyl, n-C18:1) in the cytosol. phosphatidylglycerol phosphate phosphatase (n-C18:1) (EC 3.1.3.27), encoded by g.2602.peg.1734.
- L-serine + CDP-1,2-dioctadec-11-enoylglycerol => H+ + CMP + phosphatidylserine (dioctadec-11-enoyl, n-C18:1) in the cytosol. Phosphatidylserine syntase (n-C18:1) (EC 2.7.8.8), no gene assigned.
- H+ + phosphatidylserine (dioctadec-11-enoyl, n-C18:1) => CO2 + phosphatidylethanolamine (dioctadec-11-enoyl, n-C18:1) in the cytosol. Phosphatidylserine decarboxylase (n-C18:1) (EC 4.1.1.65), no gene assigned.
- H2O + 1-octadec-11-enoyl-sn-glycerol 3-phosphate => H+ + Glycerol 3-phosphate + octadecenoate (n-C18:1) in the cytosol. Lysophospholipase L1 (2-acylglycerophosphotidate, n-C18:1), encoded by g.2602.peg.1261.
- H+ + fa4coa,Anteiso-C15:0 CoA Anteisopentadecanoyl-CoA + Glycerol 3-phosphate => CoA + 1-anteisopentadecanoyl-sn-glycerol 3-phosphate (12-methyl-tetradecanoyl, anteiso-C15) in the cytosol. anteisopentadecanoyl-glycerol-3-phosphate O-acyltransferase, encoded by g.2602.peg.736 and g.2602.peg.345.
- 1-anteisopentadecanoyl-sn-glycerol 3-phosphate (12-methyl-tetradecanoyl, anteiso-C15) + fa4coa,Anteiso-C15:0 CoA Anteisopentadecanoyl-CoA => H+ + CoA + 1,2-dianteisopentadecanoyl-sn-glycerol 3-phosphate (12-methyl-tetradecanoyl, anteiso-C15) in the cytosol. anteisopentadecanoyl-1-acylglycerol-3-phosphate O-acyltransferase, encoded by g.2602.peg.1312.
- H+ + 1,2-dianteisopentadecanoyl-sn-glycerol 3-phosphate (12-methyl-tetradecanoyl, anteiso-C15) + CTP => Diphosphate + CDP-1,2-dianteisopentadecanoylglycerol (12-methyl-tetradecanoyl, anteiso-C15) in the cytosol. anteisopentadecanoyl-phosphatidate cytidylyltransferase, encoded by g.2602.peg.997.
- CDP-1,2-dianteisopentadecanoylglycerol (12-methyl-tetradecanoyl, anteiso-C15) + Glycerol 3-phosphate => H+ + CMP + Phosphatidylglycerophosphate (12-methyl-tetradecanoyl, anteiso-C15) in the cytosol. anteisopentadecanoyl-CDPdiacylglycerolsn-glycerol-3-phosphate 3-phosphatidyltransferase, encoded by g.2602.peg.765.
- H2O + Phosphatidylglycerophosphate (12-methyl-tetradecanoyl, anteiso-C15) => phosphate + Phosphatidylglycerol (12-methyl-tetradecanoyl, anteiso-C15) in the cytosol. anteisopentadecanoyl-Phosphatidylglycerophosphate phosphohydrolase, encoded by g.2602.peg.1734.
- fa12coa,Anteiso-C17:0 CoA Anteisoheptadecanoyl-CoA + Glycerol 3-phosphate => CoA + 1-anteisoheptadecanoyl-sn-glycerol 3-phosphate (14-methyl-hexadecanoyl, anteiso-C17) in the cytosol. anteisoheptadecanoyl-glycerol-3-phosphate O-acyltransferase, encoded by g.2602.peg.345 and g.2602.peg.736.
- 1-anteisoheptadecanoyl-sn-glycerol 3-phosphate (14-methyl-hexadecanoyl, anteiso-C17) + fa12coa,Anteiso-C17:0 CoA Anteisoheptadecanoyl-CoA => CoA + 1,2-dianteisoheptadecanoyl-sn-glycerol 3-phosphate (14-methyl-hexadecanoyl, anteiso-C17) in the cytosol. anteisoheptadecanoyl-1-acylglycerol-3-phosphate O-acyltransferase, encoded by g.2602.peg.1312.
- H+ + 1,2-dianteisoheptadecanoyl-sn-glycerol 3-phosphate (14-methyl-hexadecanoyl, anteiso-C17) + CTP => Diphosphate + CDP-1,2-dianteisoheptadecanoylglycerol (14-methyl-hexadecanoyl, anteiso-C17) in the cytosol. anteisoheptadecanoyl-phosphatidate cytidylyltransferase, encoded by g.2602.peg.997.
- CDP-1,2-dianteisoheptadecanoylglycerol (14-methyl-hexadecanoyl, anteiso-C17) + Glycerol 3-phosphate => H+ + CMP + Phosphatidylglycerophosphate (14-methyl-hexadecanoyl, anteiso-C17) in the cytosol. anteisoheptadecanoyl-CDPdiacylglycerolsn-glycerol-3-phosphate 3-phosphatidyltransferase, encoded by g.2602.peg.765.